Exchange and demand reactions in an organism or community that the file does not name
Subsystem of SRR9206144.asm1 (Gibbons-Lab/2021_microbiome_course_data), a genome-scale metabolic model of an organism or community that the file does not name. It holds 255 reactions.

Boundary reactions, cytosol, leaves the system: P-Cresol; S-Adenosyl-4-methylthio-2-oxobutanoate; Lipoate (protein bound); Siroheme.
Boundary reactions, extracellular space, both ways: (S)-Propane-1,2-diol; 1,5-Diaminopentane; 2,5-diketo-D-gluconate; 2-Aminoethylphosphonate; 2-Dehydro-D-gluconate; N 2 methyl 3 5 dinitrophenyl 4 methyl 3 5 dinitroaniline; 2 methyl butanoic acid; 2 methylpropanoic acid; 2-Phosphoglycolate; N N bis 3 5 dinitrotolyl amine; 3 AMP; 3 CMP; Guanosine 3 phosphate; 3-Methylbutanoic acid; 3 methylbutanoic acid; 3 UMP; 4-Amino-5-hydroxymethyl-2-methylpyrimidine; 4-Hydroxy-benzyl alcohol; 4-Hydroxyphenylacetate; Trans 4 Hydroxy L proline; 4 Oxopentanoate; 5'-deoxyribose; 5-Methylthio-D-ribose; L-alanine-D-glutamate-meso-2,6-diaminoheptanedioate; L-alanine-D-glutamate; L-alanine-L-glutamate; Alpha L Arabinan; L-Cysteate; 3 hydroxyheptanoic acid; 3 Hydroxy 10 phenyldecanoic acid; 3 Hydroxy 7 phenylheptanoic acid; 3 Hydroxy 6 phenylhexanoic acid; 3 Hydroxy 9 phenylnonanoic acid; 3 Hydroxy 8 phenyloctanoic acid; 3 Hydroxy 5 phenylpentanoic acic; 3 Hydroxypentanoic acid; 4-aminobenzoate-glutamate; L Arabinitol; Acetaldehyde; N-Acetyl-D-glucosamine; R Acetoin; Acetamide; Adenine; D-Alanine; L-Alanine; Alginate 5 units of D mannuronate completelly acetylated; N-Acetyl-D-glucosamine(anhydrous)N-Acetylmuramic acid; D Arabinose; L-Arabinose; Alpha-L-Arabinan (3 subunits); L-Arginine; L-Asparagine; L-Aspartate; Biotin; Butyrate (n-C4:0); Benzoate; Calcium; L-Carnosine; Cellobiose; Choline; Choline sulfate; Citrate; Chloride; Carboxymycobactin T (R=8 carbon, final carbon is carboxyl group); CO2; Carbon monoxide; Coenzyme A; Co2+; L-Carnitine; Copper; Hydrogen cyanide; L-Cysteine; 2,3-dihydroxybenzoate; DAMP; Decanoate (n-C10:0); DCMP; DGMP; DIMP C10H12N4O7P; Deoxyribose; DTMP; DUMP; 1-deoxy-D-xylulose; Enterochelin; Formaldehyde; Fe2+; Iron (Fe3+); Fe(III)dicitrate; 2-3-dihydroxybenzoylserine trimer-Fe-III; Ferrypyoverdine P putida KT2440 specific; Fe-enterobactin; Folate; D-Fructose; L-Fucose; Fumarate; Sn-Glycero-3-phosphocholine; Glycerophosphoglycerol; Glycerophosphoserine; Beta D-Galactose; D-Galactose; D-Galactarate; D-Galactonate; D Galactarate; Galactitol; D-Galacturonate; Glycolaldehyde; D-Glucose; D-Gluconate; D-Glucuronate; L-Glutamine; L-Glutamate; Beta-1,3/1,4-glucan (Barley, n=4, Glc beta1->3,4 Glc); Beta-1,3/1,4-glucan (Barley, n=6, Glc beta1->3,4 Glc); Glycine; D-Glyceraldehyde; Glycine betaine; Glycerol 2-phosphate; Glycerol 3-phosphate; Glycerol; Glycolate; Oxidized glutathione; Reduced glutathione; Guanine; Hydrogen; Hydrogen peroxide; H2O; Hydrogen sulfide; H+; Hydroxylamine; Bicarbonate; Hexanesulfonate; L-Histidine; Heptanoate; Hexanoate (n-C6:0); Isobutanol; L-Isoleucine; Indole 3 acetate; Indole; Myo-Inositol; Iron bound extracellular staphyloferrin A; Iron bound extracellular staphyloferrin B; Isovalerate; Potassium; D-Lactate; L-Lactate; Lactose; L-Leucine; Lipoate; Laminaribiose; L-Lysine; L-Lyxose.
Boundary reactions, extracellular space, both ways: M-Xylene; D-Malate; L-Malate; Maltose; Maltohexaose; D-Mannose; Mannotetraose; Methanol; D-Methionine; L-Methionine; 1-O-methyl-Beta-D-glucuronate; L methionine R oxide; L Methionine S oxide; Magnesium; Manganese; Molybdate; Methanesulfonate; Nitrogen; Ammonium; Nitrite; Nitrate; Nitric oxide; O2; Octadecenoate (n-C18:1); Octanoate (n-C8:0); Ornithine; P-methyltoluene; Phenylacetaldehyde; Phenylethyl alcohol; Phenethylamine; L-Phenylalanine; 10 Phenyldecanoic acid; 7 Phenylheptanoic acid; 6 Phenylhexanoic acid; Protoheme; 9 Phenylnonanoic acid; 8 Phenyloctanoic acid; 5 phenylvaleric acid; Phosphate; Pimelate; (R)-Pantothenate; Diphosphate; 1-Propanol; L-Proline; L-Prolinylglycine; O-Phospho-L-serine; Pentanoate; Putrescine; Pyridoxine; Pyoverdine P putida specific; Alpha-D-Ribose 5-phosphate; Raffinose; D-Ribose; Riboflavin C17H20N4O6; L-Rhamnose; Sulfur; Salicylate; Salmochelin-S4; Salmochelin-S4-Fe-III; D-Sorbitol; Selenate; D-Serine; L-Serine; Siroheme; Selenite; Sulfite; Sulfate; Spermidine; Staphyloferrin A; Staphyloferrin B; Succinate; Sucrose; D-tartrate; Taurine; Thiocyanate; Tetrathionate; Thiamin; L-Threonine; L-Threonine O-3-phosphate; Thymine; 2 4 6 Trinitrotoluene; Toluene; Trehalose; L-Tryptophan; Thiosulfate; L-Tyrosine; Undecaprenyl diphosphate; Undecaprenyl phosphate; UDPglucose; Uracil; Urate; Urea; L-Valine; Xanthine; Xanthosine 5'-phosphate; Xylotriose; D-Xylose; Xylan (4 backbone units, 1 glcur side chain); Xylan (8 backbone units, 2 glcur side chain); Xylobiose; Zinc.